De Novo Triacylglycerol Biosynthesis TG(20:4(5Z,8Z,11Z,14Z)/20:3(5Z,8Z,11Z)/18:3(9Z,12Z,15Z)) (SMP0024836, PW025711)

Organism: Homo sapiens
Category: Metabolite Pathway / Metabolic

Description:
A triglyceride (TG, triacylglycerol, TAG, or triacylglyceride) is an ester derived from glycerol and three fatty acids. Triglycerides are the main constituents of body fat in humans and other animals, as well as vegetable fat. They are also present in the blood to enable the bidirectional transference of adipose fat and blood glucose from the liver, and are a major component of human skin oils. (Wikipedia) De novo biosynthesis of triglycerides is also known as the phosphatidic acid pathway, and it is mainly associated with the liver and adipose tissue. All membrane-localized enzymes are coloured dark green in the image. First, dihydroxyacetone phosphate (or glycerone phosphate) from glycolysis is used by the cytosolic enzyme glycerol-3-phosphate dehydrogenase [NAD(+)] to synthesize sn-glycerol 3-phosphate. Second, the mitochondrial outer membrane enzyme glycerol-3-phosphate acyltransferase esterifies an acyl-group to the sn-1 position of sn-glycerol 3-phosphate to form 1-acyl-sn-glycerol 3-phosphate (lysophosphatidic acid or LPA). The next three steps are localized to the endoplasmic reticulum membrane. The enzyme 1-acyl-sn-glycerol-3-phosphate acyltransferase converts LPA into phosphatidic acid (1,2-diacyl-sn-glycerol 3-phosphate) by esterifying an acyl-group to the sn-2 position of the glycerol backbone. Next, magnesium-dependent phosphatidate phosphatase catalyzes the conversion of phosphatidic acid into diacylglycerol. Last, the enzyme diacylglycerol O-acyltransferase synthesizes triacylglycerol from diacylglycerol and a fatty acyl-CoA.

Reactions and transport:
1. NADH + Dihydroxyacetone phosphate + Hydrogen Ion => NAD + Glycerol 3-phosphate; catalyst: Glycerol-3-phosphate dehydrogenase [NAD(+)], cytoplasmic (GPD1)
2. Arachidonyl-CoA + Glycerol 3-phosphate => Coenzyme A + LPA(20:4(5Z,8Z,11Z,14Z)/0:0); catalyst: Glycerol-3-phosphate acyltransferase 1, mitochondrial (GPAM)
3. LPA(20:4(5Z,8Z,11Z,14Z)/0:0) + Meadoyl-CoA => Coenzyme A + PA(20:4(5Z,8Z,11Z,14Z)/20:3(5Z,8Z,11Z)); catalyst: 1-acyl-sn-glycerol-3-phosphate acyltransferase alpha (AGPAT1)
4. Water + PA(20:4(5Z,8Z,11Z,14Z)/20:3(5Z,8Z,11Z)) => DG(20:4(5Z,8Z,11Z,14Z)/20:3(5Z,8Z,11Z)/0:0) + Phosphate; catalyst: Phosphatidate phosphatase LPIN1 (LPIN1)
5. alpha-Linolenoyl-CoA + DG(20:4(5Z,8Z,11Z,14Z)/20:3(5Z,8Z,11Z)/0:0) => Coenzyme A + TG(20:4(5Z,8Z,11Z,14Z)/20:3(5Z,8Z,11Z)/18:3(9Z,12Z,15Z)); catalyst: Diacylglycerol O-acyltransferase 1 (DGAT1)

Linked pathways:
Glycolysis via Dihydroxyacetone phosphate

Proteins:
Glycerol-3-phosphate acyltransferase 1, mitochondrial (GPAM, Q9HCL2); Glycerol-3-phosphate dehydrogenase [NAD(+)], cytoplasmic (GPD1, P21695); 1-acyl-sn-glycerol-3-phosphate acyltransferase alpha (AGPAT1, Q99943); Diacylglycerol O-acyltransferase 1 (DGAT1, O75907); Phosphatidate phosphatase LPIN1 (LPIN1, Q14693)

Metabolites:
Arachidonyl-CoA; Coenzyme A; DG(20:4(5Z,8Z,11Z,14Z)/20:3(5Z,8Z,11Z)/0:0); Dihydroxyacetone phosphate; Glycerol 3-phosphate; Hydrogen Ion; LPA(20:4(5Z,8Z,11Z,14Z)/0:0); Meadoyl-CoA; NAD; NADH; PA(20:4(5Z,8Z,11Z,14Z)/20:3(5Z,8Z,11Z)); Phosphate; TG(20:4(5Z,8Z,11Z,14Z)/20:3(5Z,8Z,11Z)/18:3(9Z,12Z,15Z)); Water; alpha-Linolenoyl-CoA

References:
PMID 18238778, PMID 21873652, PMID 16214399, PMID 8944226, PMID 24549054, PMID 7772607, PMID 14702039, PMID 17974005